AGORA2 Bacillus cereus VD214: Fructose and mannose metabolism
Organism: Bacillus cereus VD214
16 reactions and 32 genes.

1. ATP:erythritol 4-phosphotransferase (ETLPT)
   ATP + Erythritol <-> ADP + D-Erythritol 4-phosphate  (cytosol)
   Genes: IKI_RS02720 or WP_000759975.1

2. D-Fructose 1-Phosphate D-Glyceraldehyde-3-Phosphate-Lyase (FBA2), EC 4.1.2.13
   D-Fructose 1-phosphate <-> Dihydroxyacetone phosphate + D-Glyceraldehyde  (cytosol)
   Genes: IKI_RS24010

3. Triokinase (TRIOK), EC 2.7.1.28
   ATP + D-Glyceraldehyde -> ADP + Glyceraldehyde 3-phosphate + H+  (cytosol)
   Genes: IKI_RS10820 or IKI_RS01560 or IKI_RS08665 or WP_000869568.1 or IKI_RS25530 or IKI_RS04280 or IKI_RS26260

4. Fructose-2, 6-Bisphosphate 2-Phosphatase (FBP26), EC 3.1.3.46
   beta-D-fructofuranose 2,6-bisphosphate(4-) + H2O -> D-Fructose 6-phosphate + phosphate  (cytosol)
   Genes: IKI_RS17805 or IKI_RS12675

5. ADP:D-fructose-6-phosphate 1-phosphotransferase (ADP1P)
   ADP + D-Fructose 6-phosphate <-> AMP + D-Fructose 1,6-bisphosphate + H+  (cytosol)
   Genes: WP_001132875.1 or IKI_RS27885

6. ITP:D-fructose-6-phosphate 1-phosphotransferase (ITPF6PT)
   D-Fructose 6-phosphate + ITP(3-) <-> D-Fructose 1,6-bisphosphate + H+ + IDP(3-)  (cytosol)
   Genes: WP_000148219.1 or IKI_RS00055 or IKI_RS00050

7. Mannose-6-Phosphate Isomerase (MAN6PI), EC 5.3.1.8
   D-Mannose 6-phosphate <-> D-Fructose 6-phosphate  (cytosol)
   Genes: IKI_RS08015 or IKI_RS23635 or WP_000276317.1 or IKI_RS12010

8. UTP:D-Fructose-6-Phosphate 1-Phosphotransferase (r0191)
   D-Fructose 6-phosphate + UTP -> D-Fructose 1,6-bisphosphate + H+ + UDP  (cytosol)
   Genes: IKI_RS00055 or IKI_RS00050 or WP_000148219.1

9. Fucokinase (FK), EC 2.7.1.52
   ATP + L-fucose -> ADP + L-Fucose 1-phosphate + H+  (cytosol)
   Genes: WP_000640839.1 or IKI_RS15825

10. mannose-1-phosphate guanylyltransferase (MAN1PT), EC 2.7.7.13
   GTP + H+ + D-Mannose 1-phosphate -> GDP-alpha-D-mannose(2-) + Diphosphate  (cytosol)
   Genes: (WP_000767077.1 or IKI_RS18690) or (IKI_RS18690 or WP_000767077.1)

11. Mannose-1-Phosphate Guanylyltransferase (GDP) (MAN1PT2), EC 2.7.7.22
   GDP + H+ + D-Mannose 1-phosphate -> GDP-alpha-D-mannose(2-) + phosphate  (cytosol)
   Genes: IKI_RS23640 or IKI_RS23640

12. Phosphomannomutase (PMANM), EC 5.4.2.8
   D-Mannose 1-phosphate <-> D-Mannose 6-phosphate  (cytosol)
   Genes: IKI_RS18690

13. salicylaldehyde:NAD+ oxidoreductase (SCALDOR)
   H2O + NAD+ + Salicylaldehyde <-> 2 H+ + NADH + Salicylic acid, o-Hydroxybenzoic acid  (cytosol)
   Genes: WP_000039420.1 or WP_000414844.1 or IKI_RS09325 or IKI_RS16265

14. xylose isomerase (XYLI2), EC 5.3.1.5
   D-glucose <-> D-Fructose  (cytosol)
   Genes: IKI_RS21790 or WP_000103665.1

15. Hexokinase (D-Fructose:ATP) (HEX7), EC 2.7.1.1, 2.7.1.4
   ATP + D-Fructose -> ADP + D-Fructose 6-phosphate + H+  (cytosol)

16. UTP:D-Tagatose 6-phosphate 1-phosphotransferase (r0612)
   D-Tagatose 6-phosphate + UTP <-> H+ + D-Tagatose 1,6-biphosphate + UDP  (cytosol)
   Genes: IKI_RS00055 or IKI_RS00050 or WP_000148219.1

Genes: WP_001132875.1, IKI_RS27885, IKI_RS02720, WP_000759975.1, IKI_RS24010, IKI_RS17805, IKI_RS12675, WP_000640839.1, IKI_RS15825, WP_000148219.1, IKI_RS00055, IKI_RS00050, WP_000767077.1, IKI_RS18690, IKI_RS23640, IKI_RS08015, IKI_RS23635, WP_000276317.1, IKI_RS12010, WP_000039420.1, WP_000414844.1, IKI_RS09325, IKI_RS16265, IKI_RS10820, IKI_RS01560, IKI_RS08665, WP_000869568.1, IKI_RS25530, IKI_RS04280, IKI_RS26260, IKI_RS21790, WP_000103665.1